AGORA2 Actinobacillus pleuropneumoniae serovar 4 str M62: Tyrosine metabolism
Organism: Actinobacillus pleuropneumoniae serovar 4 str M62
7 reactions and 11 genes.

- 3,4-Dihydroxymandelaldehyde + H+ + NADH <=> 3,4-Dihydroxyphenylethyleneglycol + NAD+ in the cytosol. 3, 4-Dihydroxyphenylethyleneglycol:NAD+ Oxidoreductase (EC 1.1.1.1), encoded by APPSER4_RS09785 or APPSER4_RS05040.
- L-Arogenate + NAD+ <=> CO2 + NADH + L-tyrosine in the cytosol. Arogenate dehydrogenase (NAD+) (EC 1.3.1.43), encoded by 754255.3.206_10_23.peg.
- S-Adenosyl-L-methionine + NADPH + L-tyrosine <=> 5-Deoxyadenosine + H+ + Iminoglycine + L-methionine + NADP+ + p-Cresol in the cytosol. 2-iminoacetate synthase, encoded by 754255.3.539.peg.
- 2-Oxoglutarate + L-tyrosine <=> 3-(4-hydroxyphenyl)pyruvate + L-glutamate in the cytosol. Tyrosine Transaminase (EC 2.6.1.1, 2.6.1.5, 2.6.1.57, 2.6.1.9), encoded by 754255.3.2047_20.peg or 754255.3.659_21.peg or 754255.3.705_17_20.peg or 754255.3.705_17_20.peg or 754255.3.706_17_20.peg or 754255.3.706_17_20.peg.
- Maleylpyruvate <=> 3-Fumarylpyruvate in the cytosol. 3-Maleylpyruvate cis-trans-isomerase, encoded by WP_005604716.1 or WP_005603697.1.
- NAD+ + Prephenate => 3-(4-hydroxyphenyl)pyruvate + CO2 + NADH in the cytosol. prephenate dehydrogenase (EC 1.3.1.12), encoded by 754255.3.206_10_23.peg.
- NADP+ + Prephenate => 3-(4-hydroxyphenyl)pyruvate + CO2 + NADPH in the cytosol. PrephenateNADP+ oxidoreductase(decarboxylating) (EC 1.3.1.13), encoded by APPSER4_RS01005.

Genes: 754255.3.539.peg, APPSER4_RS09785, APPSER4_RS05040, 754255.3.206_10_23.peg, WP_005604716.1, WP_005603697.1, APPSER4_RS01005, 754255.3.2047_20.peg, 754255.3.659_21.peg, 754255.3.705_17_20.peg, 754255.3.706_17_20.peg